AGORA 1.03 Capnocytophaga ochracea DSM 7271: Glycerophospholipid metabolism
Organism: Capnocytophaga ochracea DSM 7271
120 reactions and 14 genes.

1. 1-tetradecanoyl-sn-glycerol 3-phosphate O-acyltransferase (n-C12:0) (AGPAT120), EC 2.3.1.51
   1-acyl-sn-glycerol 3-phosphate(2-) + Dodecanoyl-ACP (n-C12:0ACP) => acyl carrier protein + 1,2-didodecanoyl-sn-glycerol 3-phosphate  (cytosol)
   Genes: g.1959.peg.1824

2. 2-methylbutanoyl-CoA[acyl-carrier-protein] transferase (2MBCOATA)
   2-methylbutanoyl-CoA(4-) + acyl carrier protein <=> 2-methylbutanoyl-ACP,2-methylbutyryl-ACP + CoA  (cytosol)
   Genes: g.1959.peg.476

3. 14-methyl-hexa-decanoyl-ACP[acyl-carrier-protein] transferase (AIHPDCOATA)
   14-methyl-hexa-decanoyl-ACP + CoA <=> acyl carrier protein + fa12coa,Anteiso-C17:0 CoA Anteisoheptadecanoyl-CoA  (cytosol)
   Genes: g.1959.peg.476

4. 12-methyl-tetra-decanoyl-ACP[acyl-carrier-protein] transferase (AIPDCOATA)
   12-methyl-tetra-decanoyl-ACP + CoA <=> acyl carrier protein + fa4coa,Anteiso-C15:0 CoA Anteisopentadecanoyl-CoA  (cytosol)
   Genes: g.1959.peg.476

5. 2-methylpropionyl-CoA[acyl-carrier-protein] transferase (IBCOATA)
   acyl carrier protein + isobutyryl-CoA(4-) <=> 2-methylpropionyl-ACP,isobutyryl-ACP + CoA  (cytosol)
   Genes: g.1959.peg.476

6. 14-methyl-pentadecanoyl-ACP[acyl-carrier-protein] transferase (IHDCOATA)
   14-methyl-pentadecanoyl-ACP + CoA <=> acyl carrier protein + fa6coa,Iso-C16:0 CoA Isohexadecanoyl-CoA  (cytosol)
   Genes: g.1959.peg.476

7. 15-methyl-hexa-decanoyl-ACP[acyl-carrier-protein] transferase (IHPDCOATA)
   15-methyl-hexa-decanoyl-ACP + CoA <=> acyl carrier protein + fa11coa, Iso-C17:0 CoA Isoheptadecanoyl-CoA  (cytosol)
   Genes: g.1959.peg.476

8. 13-methyl-tetra-decanoyl-ACP[acyl-carrier-protein] transferase (IPDCOATA)
   13-methyl-tetra-decanoyl-ACP + CoA <=> acyl carrier protein + fa3coa,Iso-C15:0 CoA Isopentadecanoyl-CoA  (cytosol)
   Genes: g.1959.peg.476

9. 12-methyl-tridecanoyl-ACP[acyl-carrier-protein] transferase (ITDCOATA)
   12-methyl-tridecanoyl-ACP + CoA <=> acyl carrier protein + fa1coa,Iso-C14:0 CoA Isotetradecanoyl-CoA  (cytosol)
   Genes: g.1959.peg.476

10. 3-methylbutanoyl-CoA[acyl-carrier-protein] transferase (IVCOATA)
   acyl carrier protein + Isovaleryl-CoA <=> 3-methylbutanoyl-ACP,isovaleryl-ACP + CoA  (cytosol)
   Genes: g.1959.peg.476

11. hexadecanoyl-ACP[acyl-carrier-protein] transferase (PMTCOATA)
   CoA + Palmitoyl-ACP (n-C16:0ACP) <=> acyl carrier protein + Palmitoyl-CoA (n-C16:0CoA)  (cytosol)
   Genes: g.1959.peg.476

12. stearyl-ACP[acyl-carrier-protein] transferase (STCOATA)
   CoA + Octadecanoyl-ACP (n-C18:0ACP) <=> acyl carrier protein + Stearoyl-CoA (n-C18:0CoA)  (cytosol)
   Genes: g.1959.peg.476

13. tetradecanoyl-ACP[acyl-carrier-protein] transferase (TDCOATA)
   CoA + Myristoyl-ACP (n-C14:0ACP) <=> acyl carrier protein + Tetradecanoyl-CoA (n-C14:0CoA)  (cytosol)
   Genes: g.1959.peg.476

14. myristoyl-1-acylglycerol-3-phosphate O-acyltransferase (ACOAAGPAT140)
   1-tetradecanoyl-sn-glycerol 3-phosphate + Tetradecanoyl-CoA (n-C14:0CoA) => CoA + 1,2-ditetradecanoyl-sn-glycerol 3-phosphate  (cytosol)
   Genes: g.1959.peg.1824

15. CDP-diacylglycerol synthetase (n-C14:0) (DASYN140), EC 2.7.7.41
   CTP + H+ + 1,2-ditetradecanoyl-sn-glycerol 3-phosphate => CDP-1,2-ditetradecanoylglycerol + Diphosphate  (cytosol)
   Genes: g.1959.peg.23 or g.1959.peg.18

16. Phosphatidylglycerol synthase (n-C14:0) (PGSA140)
   CDP-1,2-ditetradecanoylglycerol + Glycerol 3-phosphate => CMP + H+ + Phosphatidylglycerophosphate (ditetradecanoyl, n-C14:0)  (cytosol)
   Genes: g.1959.peg.118

17. Phosphatidylserine syntase (n-C14:0) (PSSA140)
   CDP-1,2-ditetradecanoylglycerol + L-serine => CMP + H+ + phosphatidylserine (ditetradecanoyl, n-C14:0)  (cytosol)
   Genes: g.1959.peg.1093

18. Phosphatidylserine decarboxylase (n-C14:0) (PSD140)
   H+ + phosphatidylserine (ditetradecanoyl, n-C14:0) => CO2 + phosphatidylethanolamine (ditetradecanoyl, n-C14:0)  (cytosol)
   Genes: g.1959.peg.1243

19. stearoyl-1-acylglycerol-3-phosphate O-acyltransferase (ACOAAGPAT180)
   1-octadecanoyl-sn-glycerol 3-phosphate + Stearoyl-CoA (n-C18:0CoA) => CoA + 1,2-dioctadecanoyl-sn-glycerol 3-phosphate  (cytosol)
   Genes: g.1959.peg.1824

20. CDP-diacylglycerol synthetase (n-C18:0) (DASYN180), EC 2.7.7.41
   CTP + H+ + 1,2-dioctadecanoyl-sn-glycerol 3-phosphate => CDP-1,2-dioctadecanoylglycerol + Diphosphate  (cytosol)
   Genes: g.1959.peg.23 or g.1959.peg.18

21. Phosphatidylglycerol synthase (n-C18:0) (PGSA180), EC 2.7.8.5
   CDP-1,2-dioctadecanoylglycerol + Glycerol 3-phosphate => CMP + H+ + Phosphatidylglycerophosphate (dioctadecanoyl, n-C18:0)  (cytosol)
   Genes: g.1959.peg.118

22. phosphatidylglycerol phosphate phosphatase (n-C18:0) (PGPP180), EC 3.1.3.27
   H2O + Phosphatidylglycerophosphate (dioctadecanoyl, n-C18:0) => Phosphatidylglycerol (dioctadecanoyl, n-C18:0) + phosphate  (cytosol)

23. stearoyl-cardiolipin synthase (CLPNS180)
   2 Phosphatidylglycerol (dioctadecanoyl, n-C18:0) <=> cardiolipin (tetraoctadecanoyl, n-C18:0) + Glycerol  (cytosol)
   Genes: g.1959.peg.1556

24. myristoyl-cardiolipin synthase (CLPNS140)
   2 Phosphatidylglycerol (ditetradecanoyl, n-C14:0) <=> cardiolipin (tetratetradecanoyl, n-C14:0) + Glycerol  (cytosol)
   Genes: g.1959.peg.1556

25. palmitoyl-cardiolipin synthase (CLPNS160)
   2 Phosphatidylglycerol (dihexadecanoyl, n-C16:0) <=> cardiolipin (tetrahexadecanoyl, n-C16:0) + Glycerol  (cytosol)
   Genes: g.1959.peg.1556

26. anteisopentadecanoyl-cardiolipin synthase (CLPNSAI15)
   2 Phosphatidylglycerol (12-methyl-tetradecanoyl, anteiso-C15) <=> cardiolipin (12-methyl-tetradecanoyl, anteiso-C15) + Glycerol  (cytosol)
   Genes: g.1959.peg.1556

27. anteisoheptadecanoyl-cardiolipin synthase (CLPNSAI17)
   2 Phosphatidylglycerol (14-methyl-hexadecanoyl, anteiso-C17) <=> cardiolipin (14-methyl-hexadecanoyl, anteiso-C17) + Glycerol  (cytosol)
   Genes: g.1959.peg.1556

28. isotetradecanoyl-cardiolipin synthase (CLPNSI14)
   2 Phosphatidylglycerol (12-methyltridecanoyl, iso-C14) <=> cardiolipin (12-methyl-tridecanoyl, iso-C14) + Glycerol  (cytosol)
   Genes: g.1959.peg.1556

29. isopentadecanoyl-cardiolipin synthase (CLPNSI15)
   2 Phosphatidylglycerol (13-methyltetradecanoyl, iso-C15) <=> cardiolipin (13-methyl-tetradecanoyl, iso-C15) + Glycerol  (cytosol)
   Genes: g.1959.peg.1556

30. isohexadecanoyl-cardiolipin synthase (CLPNSI16)
   2 Phosphatidylglycerol (14-methylpentadecanoyl, iso-C16) <=> cardiolipin (14-methyl-pentadecanoyl, iso-C16) + Glycerol  (cytosol)
   Genes: g.1959.peg.1556

31. isoheptadecanoyl-cardiolipin synthase (CLPNSI17)
   2 Phosphatidylglycerol (15-methyl-hexadecanoyl, iso-C17) <=> cardiolipin (15-methyl-hexadecanoyl, iso-C17) + Glycerol  (cytosol)
   Genes: g.1959.peg.1556

32. Phosphatidylserine syntase (n-C18:0) (PSSA180), EC 2.7.8.8
   CDP-1,2-dioctadecanoylglycerol + L-serine => CMP + H+ + phosphatidylserine (dioctadecanoyl, n-C18:0)  (cytosol)
   Genes: g.1959.peg.1093

33. Phosphatidylserine decarboxylase (n-C18:0) (PSD180), EC 4.1.1.65
   H+ + phosphatidylserine (dioctadecanoyl, n-C18:0) => CO2 + phosphatidylethanolamine (dioctadecanoyl, n-C18:0)  (cytosol)
   Genes: g.1959.peg.1243

34. Phosphatidate phosphatase (n-C18:0) (PAPA180)
   H2O + 1,2-dioctadecanoyl-sn-glycerol 3-phosphate => 1,2-Diacyl-sn-glycerol (dioctadecanoyl, n-C18:0) + phosphate  (cytosol)

35. diacylglycerol kinase (n-C18:0) (DAGK180)
   1,2-Diacyl-sn-glycerol (dioctadecanoyl, n-C18:0) + ATP => ADP + H+ + 1,2-dioctadecanoyl-sn-glycerol 3-phosphate  (cytosol)
   Genes: g.1959.peg.222

36. palmitoyl-1-acylglycerol-3-phosphate O-acyltransferase (ACOAAGPAT160)
   1-hexadecanoyl-sn-glycerol 3-phosphate + Palmitoyl-CoA (n-C16:0CoA) => CoA + 1,2-dihexadecanoyl-sn-glycerol 3-phosphate  (cytosol)
   Genes: g.1959.peg.1824

37. CDP-diacylglycerol synthetase (n-C16:0) (DASYN160), EC 2.7.7.41
   CTP + H+ + 1,2-dihexadecanoyl-sn-glycerol 3-phosphate => CDP-1,2-dihexadecanoylglycerol + Diphosphate  (cytosol)
   Genes: g.1959.peg.23 or g.1959.peg.18

38. Phosphatidylglycerol synthase (n-C16:0) (PGSA160), EC 2.7.8.5
   CDP-1,2-dihexadecanoylglycerol + Glycerol 3-phosphate => CMP + H+ + Phosphatidylglycerophosphate (dihexadecanoyl, n-C16:0)  (cytosol)
   Genes: g.1959.peg.118

39. Phosphatidylserine syntase (n-C16:0) (PSSA160), EC 2.7.8.8
   CDP-1,2-dihexadecanoylglycerol + L-serine => CMP + H+ + phosphatidylserine (dihexadecanoyl, n-C16:0)  (cytosol)
   Genes: g.1959.peg.1093

40. Phosphatidylserine decarboxylase (n-C16:0) (PSD160), EC 4.1.1.65
   H+ + phosphatidylserine (dihexadecanoyl, n-C16:0) => CO2 + phosphatidylethanolamine (dihexadecanoyl, n-C16:0)  (cytosol)
   Genes: g.1959.peg.1243

41. isotetradecanoyl-1-acylglycerol-3-phosphate O-acyltransferase (ACOAAGPATI14)
   1-isotetradecanoyl-sn-glycerol 3-phosphate (12-methyl-tridecanoyl, iso-C14) + fa1coa,Iso-C14:0 CoA Isotetradecanoyl-CoA => CoA + H+ + 1,2-diisotetradecanoyl-sn-glycerol 3-phosphate (12-methyl-tridecanoyl, iso-C14)  (cytosol)
   Genes: g.1959.peg.1824

42. isotetradecanoyl-phosphatidate cytidylyltransferase (DASYNI14)
   CTP + H+ + 1,2-diisotetradecanoyl-sn-glycerol 3-phosphate (12-methyl-tridecanoyl, iso-C14) => CDP-1,2-diisotetradecanoylglycerol (12-methyl-tridecanoyl, iso-C14) + Diphosphate  (cytosol)
   Genes: g.1959.peg.18 or g.1959.peg.23

43. isotetradecanoyl-CDPdiacylglycerolsn-glycerol-3-phosphate 3-phosphatidyltransferase (PGSAI14)
   CDP-1,2-diisotetradecanoylglycerol (12-methyl-tridecanoyl, iso-C14) + Glycerol 3-phosphate => CMP + H+ + Phosphatidylglycerophosphate (12-methyltridecanoyl, iso-C14)  (cytosol)
   Genes: g.1959.peg.118

44. isotetradecanoyl-CDPdiacylglycerol-serine O-phosphatidyltransferase (PSSAI14)
   CDP-1,2-diisotetradecanoylglycerol (12-methyl-tridecanoyl, iso-C14) + L-serine => CMP + H+ + Phosphatidylserine (12-methyl-tridecanoyl, iso-C14)  (cytosol)
   Genes: g.1959.peg.1093

45. isotetradecanoyl-phosphatidylserine decarboxylase (PSDI14)
   H+ + Phosphatidylserine (12-methyl-tridecanoyl, iso-C14) => CO2 + Phosphatidylethanolamine (12-methyl-tridecanoyl, iso-C14)  (cytosol)
   Genes: g.1959.peg.1243

46. isopentadecanoyl-1-acylglycerol-3-phosphate O-acyltransferase (ACOAAGPATI15)
   1-isopentadecanoyl-sn-glycerol 3-phosphate (13-methyl-tetradecanoyl, iso-C15) + fa3coa,Iso-C15:0 CoA Isopentadecanoyl-CoA => CoA + H+ + 1,2-diisopentadecanoyl-sn-glycerol 3-phosphate (13-methyl-tetradecanoyl, iso-C15)  (cytosol)
   Genes: g.1959.peg.1824

47. isopentadecanoyl-phosphatidate cytidylyltransferase (DASYNI15)
   CTP + H+ + 1,2-diisopentadecanoyl-sn-glycerol 3-phosphate (13-methyl-tetradecanoyl, iso-C15) => CDP-1,2-diisopentadecanoylglycerol (13-methyl-tetradecanoyl, iso-C15) + Diphosphate  (cytosol)
   Genes: g.1959.peg.18 or g.1959.peg.23

48. isopentadecanoyl-CDPdiacylglycerolsn-glycerol-3-phosphate 3-phosphatidyltransferase (PGSAI15)
   CDP-1,2-diisopentadecanoylglycerol (13-methyl-tetradecanoyl, iso-C15) + Glycerol 3-phosphate => CMP + H+ + Phosphatidylglycerophosphate (13-methyltetradecanoyl, iso-C15)  (cytosol)
   Genes: g.1959.peg.118

49. isopentadecanoyl-CDPdiacylglycerol-serine O-phosphatidyltransferase (PSSAI15)
   CDP-1,2-diisopentadecanoylglycerol (13-methyl-tetradecanoyl, iso-C15) + L-serine => CMP + H+ + Phosphatidylserine (13-methyl-tetradecanoyl, iso-C15)  (cytosol)
   Genes: g.1959.peg.1093

50. isopentadecanoyl-phosphatidylserine decarboxylase (PSDI15)
   H+ + Phosphatidylserine (13-methyl-tetradecanoyl, iso-C15) => CO2 + Phosphatidylethanolamine (13-methyl-tetradecanoyl, iso-C15)  (cytosol)
   Genes: g.1959.peg.1243

51. isoheptadecanoyl-1-acylglycerol-3-phosphate O-acyltransferase (ACOAAGPATI17)
   1-isoheptadecanoyl-sn-glycerol 3-phosphate (15-methyl-hexadecanoyl, iso-C17) + fa11coa, Iso-C17:0 CoA Isoheptadecanoyl-CoA => CoA + 1,2-diisoheptadecanoyl-sn-glycerol 3-phosphate (15-methyl-hexadecanoyl, iso-C17)  (cytosol)
   Genes: g.1959.peg.1824

52. isoheptadecanoyl-phosphatidate cytidylyltransferase (DASYNI17)
   CTP + H+ + 1,2-diisoheptadecanoyl-sn-glycerol 3-phosphate (15-methyl-hexadecanoyl, iso-C17) => CDP-1,2-diisoheptadecanoylglycerol (15-methyl-hexadecanoyl, iso-C17) + Diphosphate  (cytosol)
   Genes: g.1959.peg.18 or g.1959.peg.23

53. isoheptadecanoyl-CDPdiacylglycerolsn-glycerol-3-phosphate 3-phosphatidyltransferase (PGSAI17)
   CDP-1,2-diisoheptadecanoylglycerol (15-methyl-hexadecanoyl, iso-C17) + Glycerol 3-phosphate => CMP + H+ + Phosphatidylglycerophosphate (15-methyl-hexadecanoyl, iso-C17)  (cytosol)
   Genes: g.1959.peg.118

54. isoheptadecanoyl-Phosphatidylglycerophosphate phosphohydrolase (PGPPI17)
   H2O + Phosphatidylglycerophosphate (15-methyl-hexadecanoyl, iso-C17) => Phosphatidylglycerol (15-methyl-hexadecanoyl, iso-C17) + phosphate  (cytosol)
   Genes: unknown gene

55. isoheptadecanoyl-CDPdiacylglycerol-serine O-phosphatidyltransferase (PSSAI17)
   CDP-1,2-diisoheptadecanoylglycerol (15-methyl-hexadecanoyl, iso-C17) + L-serine => CMP + H+ + Phosphatidylserine (15-methyl-hexadecanoyl, iso-C17)  (cytosol)
   Genes: g.1959.peg.1093

56. isoheptadecanoyl-phosphatidylserine decarboxylase (PSDI17)
   H+ + Phosphatidylserine (15-methyl-hexadecanoyl, iso-C17) => CO2 + Phosphatidylethanolamine (15-methyl-hexadecanoyl, iso-C17)  (cytosol)
   Genes: g.1959.peg.1243

57. isoheptadecanoyl-phosphatidic acid phosphatase (PAI17P)
   H2O + 1,2-diisoheptadecanoyl-sn-glycerol 3-phosphate (15-methyl-hexadecanoyl, iso-C17) => 1,2-Diisoheptadecanoyl-sn-glycerol + phosphate  (cytosol)

58. isoheptadecanoyl-Diacylglycerol kinase (IHDGK)
   1,2-Diisoheptadecanoyl-sn-glycerol + ATP => ADP + H+ + 1,2-diisoheptadecanoyl-sn-glycerol 3-phosphate (15-methyl-hexadecanoyl, iso-C17)  (cytosol)
   Genes: g.1959.peg.222

59. isoheptadecanoyl-glycerol-3-phosphate O-acyltransferase (G3PATI17)
   Glycerol 3-phosphate + fa11coa, Iso-C17:0 CoA Isoheptadecanoyl-CoA => 1-isoheptadecanoyl-sn-glycerol 3-phosphate (15-methyl-hexadecanoyl, iso-C17) + CoA  (cytosol)
   Genes: unknown gene

60. isohexadecanoyl-1-acylglycerol-3-phosphate O-acyltransferase (ACOAAGPATI16)
   1-isohexadecanoyl-sn-glycerol 3-phosphate (14-methyl-pentadecanoyl, iso-C16) + fa6coa,Iso-C16:0 CoA Isohexadecanoyl-CoA => CoA + H+ + 1,2-diisohexadecanoyl-sn-glycerol 3-phosphate (14-methyl-pentadecanoyl, iso-C16)  (cytosol)
   Genes: g.1959.peg.1824

61. isohexadecanoyl-phosphatidate cytidylyltransferase (DASYNI16)
   CTP + H+ + 1,2-diisohexadecanoyl-sn-glycerol 3-phosphate (14-methyl-pentadecanoyl, iso-C16) => CDP-1,2-diisohexadecanoylglycerol (14-methyl-pentadecanoyl, iso-C16) + Diphosphate  (cytosol)
   Genes: g.1959.peg.18 or g.1959.peg.23

62. isohexadecanoyl-CDPdiacylglycerolsn-glycerol-3-phosphate 3-phosphatidyltransferase (PGSAI16)
   CDP-1,2-diisohexadecanoylglycerol (14-methyl-pentadecanoyl, iso-C16) + Glycerol 3-phosphate => CMP + H+ + Phosphatidylglycerophosphate (14-methylpentadecanoyl, iso-C16)  (cytosol)
   Genes: g.1959.peg.118

63. isohexadecanoyl-CDPdiacylglycerol-serine O-phosphatidyltransferase (PSSAI16)
   CDP-1,2-diisohexadecanoylglycerol (14-methyl-pentadecanoyl, iso-C16) + L-serine => CMP + H+ + Phosphatidylserine (14-methyl-pentadecanoyl, iso-C16)  (cytosol)
   Genes: g.1959.peg.1093

64. isohexadecanoyl-phosphatidylserine decarboxylase (PSDI16)
   H+ + Phosphatidylserine (14-methyl-pentadecanoyl, iso-C16) => CO2 + Phosphatidylethanolamine (14-methyl-pentadecanoyl, iso-C16)  (cytosol)
   Genes: g.1959.peg.1243

65. anteisopentadecanoyl-1-acylglycerol-3-phosphate O-acyltransferase (ACOAAGPATAI15)
   1-anteisopentadecanoyl-sn-glycerol 3-phosphate (12-methyl-tetradecanoyl, anteiso-C15) + fa4coa,Anteiso-C15:0 CoA Anteisopentadecanoyl-CoA => CoA + H+ + 1,2-dianteisopentadecanoyl-sn-glycerol 3-phosphate (12-methyl-tetradecanoyl, anteiso-C15)  (cytosol)
   Genes: g.1959.peg.1824

66. anteisopentadecanoyl-phosphatidate cytidylyltransferase (DASYNAI15)
   CTP + H+ + 1,2-dianteisopentadecanoyl-sn-glycerol 3-phosphate (12-methyl-tetradecanoyl, anteiso-C15) => CDP-1,2-dianteisopentadecanoylglycerol (12-methyl-tetradecanoyl, anteiso-C15) + Diphosphate  (cytosol)
   Genes: g.1959.peg.18 or g.1959.peg.23

67. anteisopentadecanoyl-CDPdiacylglycerolsn-glycerol-3-phosphate 3-phosphatidyltransferase (PGSAAI15)
   CDP-1,2-dianteisopentadecanoylglycerol (12-methyl-tetradecanoyl, anteiso-C15) + Glycerol 3-phosphate => CMP + H+ + Phosphatidylglycerophosphate (12-methyl-tetradecanoyl, anteiso-C15)  (cytosol)
   Genes: g.1959.peg.118

68. anteisopentadecanoyl-CDPdiacylglycerol-serine O-phosphatidyltransferase (PSSAAI15)
   CDP-1,2-dianteisopentadecanoylglycerol (12-methyl-tetradecanoyl, anteiso-C15) + L-serine => CMP + H+ + Phosphatidylserine (12-methyl-tetradecanoyl, anteiso-C15)  (cytosol)
   Genes: g.1959.peg.1093

69. anteisopentadecanoyl-phosphatidylserine decarboxylase (PSDAI15)
   H+ + Phosphatidylserine (12-methyl-tetradecanoyl, anteiso-C15) => CO2 + Phosphatidylethanolamine (12-methyl-tetradecanoyl, anteiso-C15)  (cytosol)
   Genes: g.1959.peg.1243

70. anteisoheptadecanoyl-1-acylglycerol-3-phosphate O-acyltransferase (ACOAAGPATAI17)
   1-anteisoheptadecanoyl-sn-glycerol 3-phosphate (14-methyl-hexadecanoyl, anteiso-C17) + fa12coa,Anteiso-C17:0 CoA Anteisoheptadecanoyl-CoA => CoA + 1,2-dianteisoheptadecanoyl-sn-glycerol 3-phosphate (14-methyl-hexadecanoyl, anteiso-C17)  (cytosol)
   Genes: g.1959.peg.1824

71. anteisoheptadecanoyl-phosphatidate cytidylyltransferase (DASYNAI17)
   CTP + H+ + 1,2-dianteisoheptadecanoyl-sn-glycerol 3-phosphate (14-methyl-hexadecanoyl, anteiso-C17) => CDP-1,2-dianteisoheptadecanoylglycerol (14-methyl-hexadecanoyl, anteiso-C17) + Diphosphate  (cytosol)
   Genes: g.1959.peg.18 or g.1959.peg.23

72. anteisoheptadecanoyl-CDPdiacylglycerolsn-glycerol-3-phosphate 3-phosphatidyltransferase (PGSAAI17)
   CDP-1,2-dianteisoheptadecanoylglycerol (14-methyl-hexadecanoyl, anteiso-C17) + Glycerol 3-phosphate => CMP + H+ + Phosphatidylglycerophosphate (14-methyl-hexadecanoyl, anteiso-C17)  (cytosol)
   Genes: g.1959.peg.118

73. anteisoheptadecanoyl-Phosphatidylglycerophosphate phosphohydrolase (PGPPAI17)
   H2O + Phosphatidylglycerophosphate (14-methyl-hexadecanoyl, anteiso-C17) => Phosphatidylglycerol (14-methyl-hexadecanoyl, anteiso-C17) + phosphate  (cytosol)
   Genes: unknown gene

74. anteisoheptadecanoyl-CDPdiacylglycerol-serine O-phosphatidyltransferase (PSSAAI17)
   CDP-1,2-dianteisoheptadecanoylglycerol (14-methyl-hexadecanoyl, anteiso-C17) + L-serine => CMP + H+ + Phosphatidylserine (14-methyl-hexadecanoyl, anteiso-C17)  (cytosol)
   Genes: g.1959.peg.1093

75. anteisoheptadecanoyl-phosphatidylserine decarboxylase (PSDAI17)
   H+ + Phosphatidylserine (14-methyl-hexadecanoyl, anteiso-C17) => CO2 + Phosphatidylethanolamine (14-methyl-hexadecanoyl, anteiso-C17)  (cytosol)
   Genes: g.1959.peg.1243

76. anteisoheptadecanoyl-phosphatidic acid phosphatase (PAAI17P)
   H2O + 1,2-dianteisoheptadecanoyl-sn-glycerol 3-phosphate (14-methyl-hexadecanoyl, anteiso-C17) => 1,2-Dianteisoheptadecanoyl-sn-glycerol + phosphate  (cytosol)

77. anteisoheptadecanoyl-Diacylglycerol kinase (IAHDGK)
   1,2-Dianteisoheptadecanoyl-sn-glycerol + ATP => ADP + H+ + 1,2-dianteisoheptadecanoyl-sn-glycerol 3-phosphate (14-methyl-hexadecanoyl, anteiso-C17)  (cytosol)
   Genes: g.1959.peg.222

78. anteisoheptadecanoyl-glycerol-3-phosphate O-acyltransferase (G3PATAI17)
   fa12coa,Anteiso-C17:0 CoA Anteisoheptadecanoyl-CoA + Glycerol 3-phosphate => 1-anteisoheptadecanoyl-sn-glycerol 3-phosphate (14-methyl-hexadecanoyl, anteiso-C17) + CoA  (cytosol)
   Genes: unknown gene

79. CDP-diacylglycerol synthetase (n-C12:0) (DASYN120), EC 2.7.7.41
   CTP + H+ + 1,2-didodecanoyl-sn-glycerol 3-phosphate => CDP-1,2-didodecanoylglycerol + Diphosphate  (cytosol)
   Genes: g.1959.peg.18 or g.1959.peg.23

80. Phosphatidylglycerol synthase (n-C12:0) (PGSA120), EC 2.7.8.5
   CDP-1,2-didodecanoylglycerol + Glycerol 3-phosphate => CMP + H+ + Phosphatidylglycerophosphate (didodecanoyl, n-C12:0)  (cytosol)
   Genes: g.1959.peg.118

81. Phosphatidylserine syntase (n-C12:0) (PSSA120), EC 2.7.8.8
   CDP-1,2-didodecanoylglycerol + L-serine => CMP + H+ + phosphatidylserine (didodecanoyl, n-C12:0)  (cytosol)
   Genes: g.1959.peg.1093

82. Phosphatidylserine decarboxylase (n-C12:0) (PSD120), EC 4.1.1.65
   H+ + phosphatidylserine (didodecanoyl, n-C12:0) => CO2 + phosphatidylethanolamine (didodecanoyl, n-C12:0)  (cytosol)
   Genes: g.1959.peg.1243

83. 1-tetradec-7-enoyl-sn-glycerol 3-phosphate O-acyltransferase (n-C14:1) (AGPAT141), EC 2.3.1.51
   1-tetradec-7-enoyl-sn-glycerol 3-phosphate + cis-tetradec-7-enoyl-[acyl-carrier protein] (n-C14:1) => acyl carrier protein + 1,2-ditetradec-7-enoyl-sn-glycerol 3-phosphate  (cytosol)
   Genes: g.1959.peg.1824

84. CDP-diacylglycerol synthetase (n-C14:1) (DASYN141), EC 2.7.7.41
   CTP + H+ + 1,2-ditetradec-7-enoyl-sn-glycerol 3-phosphate => CDP-1,2-ditetradec-7-enoylglycerol + Diphosphate  (cytosol)
   Genes: g.1959.peg.18 or g.1959.peg.23

85. Phosphatidylglycerol synthase (n-C14:1) (PGSA141)
   CDP-1,2-ditetradec-7-enoylglycerol + Glycerol 3-phosphate => CMP + H+ + Phosphatidylglycerophosphate (ditetradec-7-enoyl, n-C14:1)  (cytosol)
   Genes: g.1959.peg.118

86. Phosphatidylserine syntase (n-C14:1) (PSSA141)
   CDP-1,2-ditetradec-7-enoylglycerol + L-serine => CMP + H+ + phosphatidylserine (ditetradec-7-enoyl, n-C14:1)  (cytosol)
   Genes: g.1959.peg.1093

87. Phosphatidylserine decarboxylase (n-C14:1) (PSD141)
   H+ + phosphatidylserine (ditetradec-7-enoyl, n-C14:1) => CO2 + phosphatidylethanolamine (ditetradec-7-enoyl, n-C14:1)  (cytosol)
   Genes: g.1959.peg.1243

88. 1-hexadecanoyl-sn-glycerol 3-phosphate O-acyltransferase (n-C16:0) (AGPAT160), EC 2.3.1.51
   1-hexadecanoyl-sn-glycerol 3-phosphate + Palmitoyl-ACP (n-C16:0ACP) => acyl carrier protein + 1,2-dihexadecanoyl-sn-glycerol 3-phosphate  (cytosol)
   Genes: g.1959.peg.1824

89. 1-hexadec-7-enoyl-sn-glycerol 3-phosphate O-acyltransferase (n-C16:1) (AGPAT161), EC 2.3.1.51
   1-hexadec-9-enoyl-sn-glycerol 3-phosphate + cis-hexadec-9-enoyl-[acyl-carrier protein] (n-C16:1) => acyl carrier protein + 1,2-dihexadec-9-enoyl-sn-glycerol 3-phosphate  (cytosol)
   Genes: g.1959.peg.1824

90. CDP-diacylglycerol synthetase (n-C16:1) (DASYN161), EC 2.7.7.41
   CTP + H+ + 1,2-dihexadec-9-enoyl-sn-glycerol 3-phosphate => CDP-1,2-dihexadec-9-enoylglycerol + Diphosphate  (cytosol)
   Genes: g.1959.peg.23 or g.1959.peg.18

91. Phosphatidylglycerol synthase (n-C16:1) (PGSA161), EC 2.7.8.5
   CDP-1,2-dihexadec-9-enoylglycerol + Glycerol 3-phosphate => CMP + H+ + Phosphatidylglycerophosphate (dihexadec-9-enoyl, n-C16:1)  (cytosol)
   Genes: g.1959.peg.118

92. Phosphatidylserine syntase (n-C16:1) (PSSA161), EC 2.7.8.8
   CDP-1,2-dihexadec-9-enoylglycerol + L-serine => CMP + H+ + phosphatidylserine (dihexadec-9-enoyl, n-C16:1)  (cytosol)
   Genes: g.1959.peg.1093

93. Phosphatidylserine decarboxylase (n-C16:1) (PSD161), EC 4.1.1.65
   H+ + phosphatidylserine (dihexadec-9-enoyl, n-C16:1) => CO2 + phosphatidylethanolamine (dihexadec-9enoyl, n-C16:1)  (cytosol)
   Genes: g.1959.peg.1243

94. 1-octadec-7-enoyl-sn-glycerol 3-phosphate O-acyltransferase (n-C18:1) (AGPAT181), EC 2.3.1.51
   1-octadec-11-enoyl-sn-glycerol 3-phosphate + cis-octadec-11-enoyl-[acyl-carrier protein] (n-C18:1) => acyl carrier protein + 1,2-dioctadec-11-enoyl-sn-glycerol 3-phosphate  (cytosol)
   Genes: g.1959.peg.1824

95. CDP-diacylglycerol synthetase (n-C18:1) (DASYN181), EC 2.7.7.41
   CTP + H+ + 1,2-dioctadec-11-enoyl-sn-glycerol 3-phosphate => CDP-1,2-dioctadec-11-enoylglycerol + Diphosphate  (cytosol)
   Genes: g.1959.peg.23 or g.1959.peg.18

96. Phosphatidylglycerol synthase (n-C18:1) (PGSA181), EC 2.7.8.5
   CDP-1,2-dioctadec-11-enoylglycerol + Glycerol 3-phosphate => CMP + H+ + Phosphatidylglycerophosphate (dioctadec-11-enoyl, n-C18:1)  (cytosol)
   Genes: g.1959.peg.118

97. Phosphatidylserine syntase (n-C18:1) (PSSA181), EC 2.7.8.8
   CDP-1,2-dioctadec-11-enoylglycerol + L-serine => CMP + H+ + phosphatidylserine (dioctadec-11-enoyl, n-C18:1)  (cytosol)
   Genes: g.1959.peg.1093

98. Phosphatidylserine decarboxylase (n-C18:1) (PSD181), EC 4.1.1.65
   H+ + phosphatidylserine (dioctadec-11-enoyl, n-C18:1) => CO2 + phosphatidylethanolamine (dioctadec-11-enoyl, n-C18:1)  (cytosol)
   Genes: g.1959.peg.1243

99. diacylglycerol kinase (n-C12:0) (DAGK120)
   1,2-Diacyl-sn-glycerol (didodecanoyl, n-C12:0) + ATP => ADP + H+ + 1,2-didodecanoyl-sn-glycerol 3-phosphate  (cytosol)
   Genes: g.1959.peg.222

100. diacylglycerol kinase (n-C14:0) (DAGK140)
   1,2-Diacyl-sn-glycerol (ditetradecanoyl, n-C14:0) + ATP => ADP + H+ + 1,2-ditetradecanoyl-sn-glycerol 3-phosphate  (cytosol)
   Genes: g.1959.peg.222

101. diacylglycerol kinase (n-C14:1) (DAGK141)
   1,2-Diacyl-sn-glycerol (ditetradec-7-enoyl, n-C14:1) + ATP => ADP + H+ + 1,2-ditetradec-7-enoyl-sn-glycerol 3-phosphate  (cytosol)
   Genes: g.1959.peg.222

102. diacylglycerol kinase (n-C16:0) (DAGK160), EC 2.7.1.107
   1,2-Diacyl-sn-glycerol (dihexadecanoyl, n-C16:0) + ATP => ADP + H+ + 1,2-dihexadecanoyl-sn-glycerol 3-phosphate  (cytosol)
   Genes: g.1959.peg.222

103. diacylglycerol kinase (n-C16:1) (DAGK161)
   1,2-Diacyl-sn-glycerol (dihexadec-9-enoyl, n-C16:1) + ATP => ADP + H+ + 1,2-dihexadec-9-enoyl-sn-glycerol 3-phosphate  (cytosol)
   Genes: g.1959.peg.222

104. diacylglycerol kinase (n-C18:1) (DAGK181)
   1,2-Diacyl-sn-glycerol (dioctadec-11-enoyl, n-C18:1) + ATP => ADP + H+ + 1,2-dioctadec-11-enoyl-sn-glycerol 3-phosphate  (cytosol)
   Genes: g.1959.peg.222

105. Glycerophosphodiester Phosphodiesterase (Glycerophosphocholine) (GPDDA1), EC 3.1.4.2, 3.1.4.46
   sn-Glycero-3-phosphocholine + H2O => Choline + Glycerol 3-phosphate + H+  (cytosol)
   Genes: g.1959.peg.289

106. Choline Kinase (CHOLK), EC 2.7.1.32
   ATP + Choline => ADP + choline phosphate(1-) + H+  (cytosol)
   Genes: g.1959.peg.1141

107. glycerol-3-phosphate acyltransferase (C14:0) (G3PAT140), EC 2.3.1.15
   Glycerol 3-phosphate + Myristoyl-ACP (n-C14:0ACP) => 1-tetradecanoyl-sn-glycerol 3-phosphate + acyl carrier protein  (cytosol)

108. 1-tetradecanoyl-sn-glycerol 3-phosphate O-acyltransferase (n-C14:0) (AGPAT140), EC 2.3.1.51
   1-tetradecanoyl-sn-glycerol 3-phosphate + Myristoyl-ACP (n-C14:0ACP) => acyl carrier protein + 1,2-ditetradecanoyl-sn-glycerol 3-phosphate  (cytosol)
   Genes: g.1959.peg.1824

109. glycerol-3-phosphate acyltransferase (C18:0) (G3PAT180), EC 2.3.1.15
   Glycerol 3-phosphate + Octadecanoyl-ACP (n-C18:0ACP) => 1-octadecanoyl-sn-glycerol 3-phosphate + acyl carrier protein  (cytosol)

110. 1-octadecanoyl-sn-glycerol 3-phosphate O-acyltransferase (n-C18:0) (AGPAT180), EC 2.3.1.51
   1-octadecanoyl-sn-glycerol 3-phosphate + Octadecanoyl-ACP (n-C18:0ACP) => acyl carrier protein + 1,2-dioctadecanoyl-sn-glycerol 3-phosphate  (cytosol)
   Genes: g.1959.peg.1824

111. Glycerol-3-Phosphate Dehydrogenase (NAD) (G3PD1), EC 1.1.1.8, 1.1.1.94
   Glycerol 3-phosphate + NAD+ <=> Dihydroxyacetone phosphate + H+ + NADH  (cytosol)
   Genes: g.1959.peg.1642 or g.1959.peg.1642

112. Alkaline Phosphatase (ALKP), EC 3.1.3, 3.1.3.1, 3.1.3.2
   Dihydroxyacetone phosphate + H2O => glycerone + phosphate  (cytosol)
   Genes: g.1959.peg.1444

113. glycerol-3-phosphate dehydrogenase (NADP) (G3PD2), EC 1.1.1.94
   Glycerol 3-phosphate + NADP+ <=> Dihydroxyacetone phosphate + H+ + NADPH  (cytosol)
   Genes: g.1959.peg.1642 or g.1959.peg.1642

114. Glycerophosphodiester phosphodiesterase (Glycerophosphoethanolamine) (GPDDA2), EC 3.1.4.2, 3.1.4.46
   sn-Glycero-3-phosphoethanolamine + H2O => Ethanolamine + Glycerol 3-phosphate + H+  (cytosol)
   Genes: g.1959.peg.289

115. Glycerophosphodiester phosphodiesterase (Glycerophosphoglycerol) (GPDDA4), EC 3.1.4.46
   Glycerophosphoglycerol + H2O => Glycerol 3-phosphate + Glycerol + H+  (cytosol)
   Genes: g.1959.peg.289

116. anteisopentadecanoyl-Diacylglycerol kinase (IAPDGK)
   1,2-Dianteisopentadecanoyl-sn-glycerol + ATP => ADP + H+ + 1,2-dianteisopentadecanoyl-sn-glycerol 3-phosphate (12-methyl-tetradecanoyl, anteiso-C15)  (cytosol)
   Genes: g.1959.peg.222

117. isohexadecanoyl-Diacylglycerol kinase (IHXDGK)
   1,2-Diisohexadecanoyl-sn-glycerol + ATP => ADP + H+ + 1,2-diisohexadecanoyl-sn-glycerol 3-phosphate (14-methyl-pentadecanoyl, iso-C16)  (cytosol)
   Genes: g.1959.peg.222

118. isopentadecanoyl-Diacylglycerol kinase (IPDGK)
   1,2-Diisopentadecanoyl-sn-glycerol + ATP => ADP + H+ + 1,2-diisopentadecanoyl-sn-glycerol 3-phosphate (13-methyl-tetradecanoyl, iso-C15)  (cytosol)
   Genes: g.1959.peg.222

119. isotetradecanoyl-Diacylglycerol kinase (ITDGK)
   1,2-Diisotetradecanoyl-sn-glycerol + ATP => ADP + H+ + 1,2-diisotetradecanoyl-sn-glycerol 3-phosphate (12-methyl-tridecanoyl, iso-C14)  (cytosol)
   Genes: g.1959.peg.222

120. Phosphoethanolamine Cytidyltransferase (PETHCT), EC 2.7.7.14
   CTP + O-phosphonatoethanaminium(1-) + H+ => CDP-ethanolamine(1-) + Diphosphate  (cytosol)
   Genes: g.1959.peg.1160